One subsystem of AGORA2 Streptococcus agalactiae GB00887, a genome-scale metabolic model of Streptococcus agalactiae GB00887, version 2.01: 6 reactions and 5 genes.

1. ATP:1D-Myo-Inositol-1, 3, 4, 6-Tetrakisphosphate 5-Phosphotransferase, EC 2.7.1.140
   ATP + myo-inositol 1,3,4,6-tetrakisphosphate(8-) → ADP + H+ + myo-inositol 1,3,4,5,6-pentakisphosphate(10-)  (cytosol)
   Genes: SAG0345_RS111105 or WP_000604238.1
   Rhea 12720; KEGG R03478

2. myo-Inositol-hexakisphosphate 6-phosphohydrolase
   H2O + myo-inositol hexakisphosphate(12-) ⇌ myo-inositol 1,3,4,5,6-pentakisphosphate(10-) + phosphate  (cytosol)
   Genes: SAG0345_RS118905

3. Myo-Inositol 1-Phosphatase, EC 3.1.3.25
   H2O + 1D-myo-inositol 1-phosphate(2-) → myo-inositol + phosphate  (cytosol)
   Genes: SAG0345_RS114820
   Rhea 27673; KEGG R01185; MetaNetX MNXR101570

4. Myo-Inositol 3-Phosphatase, EC 3.1.3.25
   H2O + 1D-myo-inositol 3-phosphate(2-) → myo-inositol + phosphate  (cytosol)
   Genes: SAG0345_RS114820
   Rhea 30742; KEGG R01187; MetaNetX MNXR101574

5. Myo-Inositol 4-Phosphatase, EC 3.1.3.25
   H2O + 1D-myo-inositol 4-phosphate(2-) → myo-inositol + phosphate  (cytosol)
   Genes: SAG0345_RS114820
   Rhea 30738; KEGG R01186; MetaNetX MNXR101579

6. ATP:1-phosphatidyl-1D-myo-inositol-4-phosphate 5-phosphotransferase
   ATP + 1-phosphatidyl-1D-myo-inositol 4-phosphate(3-) ⇌ ADP + H+ + phosphatidylinositol 4,5-bisphosphate  (cytosol)
   Genes: WP_001127191.1

Subsystem: Inositol phosphate metabolism